One subsystem of 1380768.3 (emmamglass/PATHGENN), a genome-scale metabolic model of Campylobacter jejuni subsp. jejuni 00-2538: 24 reactions and 21 genes.
The model file names no subsystems; reactions are grouped by the subsystem or pathway that their identifiers have in BiGG, VMH, KEGG or MetaCyc, so a group may be only a fragment of its pathway.
Identifiers like cje:Cj1076 are KEGG genes, often of other species, which seem to stand in for this genome's matching genes.

- NADP + L-Proline ⇌ NADPH + 1-Pyrroline-5-carboxylate + 2 H+ in the cytosol. 1-pyrroline-5-carboxylate reductase (EC 1.5.1.2), encoded by cje:Cj1076.
- NAD + L-Proline ⇌ NADH + 2 H+ + 1-Pyrroline-5-carboxylate in the cytosol. 1-pyrroline-5-carboxylate reductase (EC 1.5.1.2), encoded by cje:Cj1076.
- trans-4-Hydroxy-L-proline + NAD ⇌ 3-Hydroxy-L-1-pyrroline-5-carboxylate + NADH + 2 H+ in the cytosol. HPROa (EC 1.5.1.2), encoded by cje:Cj1076.
- NADP + trans-4-Hydroxy-L-proline ⇌ NADPH + 2 H+ + 3-Hydroxy-L-1-pyrroline-5-carboxylate in the cytosol. L-hydroxyproline dehydrogenase (NADP) (EC 1.5.1.2), encoded by cje:Cj1076.
- (2S)-2-amino-5-[(3-aminopropyl)amino]pentanoate + H+ → Spermidine + CO2 in the cytosol. carboxyspermidine carboxy-lyase (spermidine-forming) (EC 4.1.1.-, 4.1.1.96), encoded by cje:Cj1515c.
- H2O + O2 + Spermidine → 4-Aminobutanal + 1,3-Propanediamine + H2O2 in the cytosol. Spermidine Dehydrogenase (EC 1.5.3.14, 1.5.99.6), encoded by cji:CJSA_1098.
- (2S)-2-amino-4-[(3-aminopropyl)amino]butanoate + H+ → Bis(3-aminopropyl)amine + CO2 in the cytosol. carboxynorspermidine carboxy-lyase (norspermidine-forming) (EC 4.1.1.-, 4.1.1.96), encoded by cje:Cj1515c.
- N-Acetylornithine + 2-Oxoglutarate ⇌ 2-Acetamido-5-oxopentanoate + L-Glutamate in the cytosol. 2-N-acetyl-L-ornithine:2-oxoglutarate 5-aminotransferase (EC 2.6.1.11), encoded by cjej:N564_00212.
- L-Glutamate5-semialdehyde + H2O + NAD ⇌ NADH + L-Glutamate + 2 H+ in the cytosol. L-Glutamate 5-semialdehyde:NAD+ oxidoreductase (EC 1.2.1.88, 1.5.1.12), encoded by cjn:ICDCCJ07001_1429.
- (2S,4R)-2-amino-4-hydroxypentanedioate + 2-Oxoglutarate ⇌ (2R)-2-hydroxy-4-oxopentanedioate + L-Glutamate in the cytosol. L-erythro-4-Hydroxyglutamate:2-oxoglutarate aminotransferase (EC 2.6.1.1, 2.6.1.23), encoded by cje:Cj0762c.
- Acetyl-CoA + L-Glutamate → CoA + H+ + N-Acetyl-L-glutamate in the cytosol. Amino-Acid N-Acetyltransferase (EC 2.3.1.1), encoded by cje:Cj0225.
- N-Acetyl-L-glutamate + ATP ⇌ ADP + n-acetylglutamyl-phosphate in the cytosol. ACETYLGLUTKIN-RXN (EC 2.7.2.8), encoded by cji:CJSA_0203.
- n-acetylglutamyl-phosphate + NADPH + H+ ⇌ NADP + Phosphate + 2-Acetamido-5-oxopentanoate in the cytosol. N-Acetyl-G-Glutamyl-Phosphate Reductase, Irreversible, Mitochondrial (EC 1.2.1.38), encoded by cje:Cj0224.
- ATP + L-Glutamate ⇌ ADP + L-Glutamyl 5-phosphate in the cytosol. ATP-L-glutamate 5-phosphotransferase (EC 2.7.2.11), encoded by cje:Cj0097.
- L-Glutamyl 5-phosphate + NADPH + H+ → NADP + Phosphate + L-Glutamate5-semialdehyde in the cytosol. Glutamate-5-Semialdehyde Dehydrogenase, Glyoxysome (EC 1.2.1.41), encoded by cje:Cj0558c.
- L-Arginine + H+ ⇌ Agmatine + CO2 in the cytosol. ARGDC (EC 4.1.1.19), encoded by cje:Cj0764c.
- H2O + Agmatine → NH3 + N-Carbamoylputrescine in the cytosol. AGMATINE-DEIMINASE-RXN (EC 3.5.3.12), encoded by cje:Cj0949c.
- N-Carbamoylputrescine + H2O + 2 H+ → Putrescine + CO2 + NH3 in the cytosol. N-Carbamoylputrescine amidohydrolase (EC 3.5.1.53), encoded by cje:Cj0947c.
- Acetyl-CoA + Putrescine → N-Acetylputrescine + CoA + H+ in the cytosol. Acetyl-Coa:Putrescine N-Acetyltransferase (EC 2.3.1.57), encoded by fnu:FN1057.
- 4-Guanidinobutanamide + H2O → 4-Guanidinobutanoate + NH3 in the cytosol. 4-Guanidinobutanamide amidohydrolase (EC 3.5.1.4), encoded by lagg:B0E33_10030 or vei:Veis_0353.
- Allophanate + H2O + 3 H+ → 2 CO2 + 2 NH3 in the cytosol. Urea-1-carboxylate amidohydrolase (EC 3.5.1.54), encoded by acb:A1S_1269 or rru:Rru_A1505.
- 4-Hydroxy-L-glutamate + NADH + 2 H+ ⇌ L-4-Hydroxyglutamatesemialdehyde + H2O + NAD in the cytosol. L-erythro-4-Hydroxyglutamate:NAD+ oxidoreductase (EC 1.5.1.12, 1.5.99.8), encoded by cjn:ICDCCJ07001_1429.
- Ornithine + Carbamoylphosphate → Phosphate + H+ + Citrulline in the cytosol. Carbamoyl-phosphate:L-ornithine carbamoyltransferase (EC 2.1.3.3), encoded by cje:Cj0994c.
- L-Proline → D-Proline in the cytosol. Proline Racemase (EC 5.1.1.4), encoded by hdi:HDIA_0807.

Subsystem: Arginine and proline metabolism